ModelinRefCondition_pgp160_c (bgoli/cbmpy-dev): Starch and sucrose metabolism
Organism: an organism or community that the file does not name
3 reactions.
The model file names no subsystems; reactions are grouped by the subsystem or pathway that their identifiers have in BiGG, VMH, KEGG or MetaCyc, so a group may be only a fragment of its pathway.

reaction | equation | compartment | EC | gene rule | PMID
glucosylglycerol-phosphate synthase | Glycerol 3-phosphate + ADPglucose -> ADP + H+ + 2-(beta-D-Glucosyl)-sn-glycerol 3-phosphate | cytosol | 2.4.1.213 | - | -
glucosylglycerol 3-phosphatase | H2O + 2-(beta-D-Glucosyl)-sn-glycerol 3-phosphate -> Phosphate + 2-(beta-D-Glucosyl)-sn-glycerol | cytosol | 3.1.3.69 | - | -
alpha-glucosidase | H2O + Maltose -> 2 D-Glucose | cytosol | 3.2.1.20 | - | -